Pathway: Sulfur relay system - Azospirillum sp. TSH58
KEGG pathway azt04122
Organism: Azospirillum sp. TSH58 (Prokaryotes > Bacteria > Alphaproteobacteria > Azospirillum)
The steps and any description are KEGG's general ones. This genome's genes are matched to them by orthology.
Only part of this genome's gene assignments is listed here.
Class: Genetic Information Processing > Folding, sorting and degradation

[Interactions and regulation (reference wiring, genes placed by orthology)]
nifS/TSH58p_07375 [iscS]/TSH58p_07580 [iscS] activates TSH58p_04345 [TST]/TSH58p_05455 [TST]/TSH58p_30390 [TST].
moaD binds TSH58p_11715 [moeB].
moaD activates TSH58p_04680 [MOCS2B].
nifS/TSH58p_07375 [iscS]/TSH58p_07580 [iscS] activates TSH58p_11715 [moeB].

[Genes]
TSH58p_07360: tRNA 2-thiouridine(34) synthase MnmA [K00566; EC 2.8.1.13]
TSH58p_04345: 3-mercaptopyruvate sulfurtransferase [K01011; EC 2.8.1.1, 2.8.1.2]
TSH58p_05455: sulfurtransferase [K01011; EC 2.8.1.1, 2.8.1.2]
TSH58p_30390: sulfurtransferase [K01011; EC 2.8.1.1, 2.8.1.2]
thiS (TSH58p_18730): sulfur carrier protein [K03154]
TSH58p_04680: molybdenum cofactor biosynthesis protein MoaE [K03635; EC 2.8.1.12]
moaD (TSH58p_04685): sulfur-carrier protein [K03636]
moaC (TSH58p_05650): cyclic pyranopterin monophosphate synthase MoaC [K03637; EC 4.6.1.17]
moaB (TSH58p_25050): molybdenum cofactor biosynthesis protein [K03638; EC 2.7.7.75]
TSH58p_14100: GTP 3',8-cyclase MoaA [K03639; EC 4.1.99.22]
TSH58p_06260: molybdopterin adenylyltransferase [K03831; EC 2.7.7.75]
TSH58p_07375: cysteine desulfurase [K04487; EC 2.8.1.7]
TSH58p_07580: cysteine desulfurase NifS [K04487; EC 2.8.1.7]
nifS (TSH58p_07720): cysteine desulfurase NifS [K04487; EC 2.8.1.7]
TSH58p_11715: adenylyltransferase [K21029; EC 2.7.7.80]
